Clostridium difficile 630 (csbl/Jenior_CdifficileGENRE_2021): Fatty Acid Degradation
Organism: Clostridioides difficile 630
3 reactions and 5 genes.
The model file names no subsystems; reactions are grouped by the subsystem or pathway that their identifiers have in BiGG, VMH, KEGG or MetaCyc, so a group may be only a fragment of its pathway.

1. Acetyl-CoA:acetyl-CoA C-acetyltransferase (rxn00178_c), EC 2.3.1.9
   2 Acetyl-CoA ⇌ CoA + Acetoacetyl-CoA  (cytosol)

2. primary_alcohol:NAD+ oxidoreductase (rxn05871_c), EC 1.1.1.1, 1.1.1.71
   NAD + 1-Alcohol ⇌ NADH + H+ + RCHO  (cytosol)
   Genes: 272563_._8_._peg_._3111 or 272563_._8_._peg_._3150 or 272563_._8_._peg_._3249 or 272563_._8_._peg_._354

3. 4-hydroxybutyryl-CoA dehydratase (rxn02167_c), EC 4.2.1.-, 4.2.1.17, 4.2.1.55
   4-Hydroxybutyryl-CoA ⇌ H2O + Crotonyl-CoA  (cytosol)
   Genes: CD630_23410